Cardiolipin Biosynthesis CL(22:5(4Z,7Z,10Z,13Z,16Z)/20:3(11Z,14Z,17Z)/22:5(7Z,10Z,13Z,16Z,19Z)/20:4(5Z,8Z,11Z,14Z)) (SMP0249325)

Organism: Homo sapiens
Category: Metabolite Pathway / Metabolic

Description:
Cardiolipin (CL) is an important component of the inner mitochondrial membrane where it constitutes about 20% of the total lipid composition. It is essential for the optimal function of numerous enzymes that are involved in mitochondrial energy metabolism (Wikipedia). Cardiolipin biosynthesis occurs mainly in the mitochondria, but there also exists an alternative synthesis route for CDP-diacylglycerol that takes place in the endoplasmic reticulum. This second route may supplement this pathway. All membrane-localized enzymes are coloured dark green in the image. First, dihydroxyacetone phosphate (or glycerone phosphate) from glycolysis is used by the cytosolic enzyme glycerol-3-phosphate dehydrogenase [NAD(+)] to synthesize sn-glycerol 3-phosphate. Second, the mitochondrial outer membrane enzyme glycerol-3-phosphate acyltransferase esterifies an acyl-group to the sn-1 position of sn-glycerol 3-phosphate to form 1-acyl-sn-glycerol 3-phosphate (lysophosphatidic acid or LPA). Third, the enzyme 1-acyl-sn-glycerol-3-phosphate acyltransferase converts LPA into phosphatidic acid (PA or 1,2-diacyl-sn-glycerol 3-phosphate) by esterifying an acyl-group to the sn-2 position of the glycerol backbone. PA is then transferred to the inner mitochondrial membrane to continue cardiolipin synthesis. Fourth, magnesium-dependent phosphatidate cytidylyltransferase catalyzes the conversion of PA into CDP-diacylglycerol. Fifth, CDP-diacylglycerol--glycerol-3-phosphate 3-phosphatidyltransferase synthesizes phosphatidylglycerophosphate (PGP). Sixth, phosphatidylglycerophosphatase and protein-tyrosine phosphatase dephosphorylates PGP to form phosphatidylglycerol (PG). Last, cardiolipin synthase catalyzes the synthesis of cardiolipin by transferring a phosphatidyl group from a second CDP-diacylglycerol to PG. It requires a divalent metal cation cofactor.

Reactions among these elements:
1. Dihydroxyacetone phosphate + NADH => Glycerol 3-phosphate + NAD; catalyst: Glycerol-3-phosphate dehydrogenase [NAD(+)], cytoplasmic (GPD1)
2. Osbondoyl-CoA + Glycerol 3-phosphate => Coenzyme A + LysoPA(22:5(4Z,7Z,10Z,13Z,16Z)/0:0); catalyst: Glycerol-3-phosphate acyltransferase (GPAM)

Proteins:
Glycerol-3-phosphate dehydrogenase [NAD(+)], cytoplasmic (GPD1, P21695); 1-Acyl-sn-glycerol-3-phosphate acyltransferase epsilon (AGPAT5, Q9NUQ2); Phosphatidate cytidylyltransferase 2 (CDS2, O95674); CDP-diacylglycerol--glycerol-3-phosphate 3-phosphatidyltransferase, mitochondrial (PGS1, Q32NB8); Phosphatidylglycerophosphatase and protein-tyrosine phosphatase 1 (PTPMT1, Q8WUK0); Cardiolipin synthase (CRLS1, Q9UJA2); Glycerol-3-phosphate acyltransferase

Genes in the diagram:
GPAM

Metabolites:
CDP-DG(22:5(7Z,10Z,13Z,16Z,19Z)/20:4(5Z,8Z,11Z,14Z)); Coenzyme A; Cytidine monophosphate; Cytidine triphosphate; Dihydroxyacetone phosphate; Eicosatrienoyl-CoA; Glycerol 3-phosphate; Hydrogen Ion; LysoPA(22:5(4Z,7Z,10Z,13Z,16Z)/0:0); NAD; NADH; Osbondoyl-CoA; PG(16:0/16:0); Phosphate; Pyrophosphate; Water

References:
PMID 16678169, PMID 21173190, PMID 22409430, PMID 18238778, PMID 16460752, PMID 24549054, PMID 7772607, PMID 14702039, PMID 17974005